menaquinol-4 biosynthesis I in an organism or community that the file does not name
Subsystem of TRUNC_100 (petemeng/metagenomics-best-practices), a genome-scale metabolic model of an organism or community that the file does not name. It holds 3 reactions and 1 gene.

- S-Adenosyl-L-methionine + Demethylphylloquinone => H+ + S-Adenosyl-homocysteine + Vitamin K1 in the cytosol. rxn04674 (EC 2.1.1.163), encoded by TRUNC_100__k141_40894_32.
- S-Adenosyl-L-methionine + 2-Demethylmenaquinol 8 => H+ + S-Adenosyl-homocysteine + Menaquinol 8 in the cytosol. S-adenosylmethione:2-demthylmenaquinole methyltransferase (menaquinone 8) (EC 2.1.1.163), encoded by TRUNC_100__k141_40894_32.
- S-Adenosyl-L-methionine + 2-[(2E,6E,10E,14E,18E)-3,7,11,15,19,23-hexamethyltetracosa-2,6,10,14,18,22-hexaen-1-yl]naphthalene-1,4-diol => H+ + S-Adenosyl-homocysteine + Menaquinol6 in the cytosol. RXN-9220 (EC 2.1.1.163), encoded by TRUNC_100__k141_40894_32.